Path2Models BMID000000140772: Alanine, aspartate and glutamate metabolism
Organism: Salmonella newport (strain SL254)
32 reactions and 59 genes.
The model assigns no subsystems; reactions are grouped by the KEGG pathway of their KEGG reaction, so a group may be only a fragment of its pathway. Arrows are two-way because the pipeline did not curate directions.

- H2O + L-glutamine zwitterion + 5-phosphoribosyl diphosphate <=> diphosphate(3-) + 5-phosphonato-D-ribosylaminium(1-) + L-glutamate in the intracellular. 5-phosphoribosylamine:diphosphate phospho-alpha-D-ribosyltransferase (glutamate-amidating) (EC 2.4.2.14), encoded by SNSL254_A2550 or MetaCyc_GH9O_607_MONOMER.
- H2O + 2 ATP + L-glutamine zwitterion + bicarbonate <=> 2 H(+) + carbamoyl phosphate(2-) + 2 ADP + L-glutamate + phosphate in the intracellular. hydrogen-carbonate:L-glutamine amido-ligase (ADP-forming, carbamate-phosphorylating) (EC 6.3.5.5), encoded by SNSL254_A0070 or SNSL254_A0071 or MetaCyc_GH9O_81_MONOMER or MetaCyc_GH9O_82_MONOMER.
- H(+) + N-carbamoyl-L-aspartate(2-) + phosphate <=> carbamoyl phosphate(2-) + L-aspartate(1-) in the intracellular. carbamoyl-phosphate:L-aspartate carbamoyltransferase (EC 2.1.3.2), encoded by SNSL254_A4806 or SNSL254_A4807 or MetaCyc_GH9O_5602_MONOMER or MetaCyc_GH9O_5603_MONOMER.
- H(+) + IMP(2-) + L-aspartate(1-) + GTP <=> 2 H(+) + GDP(2-) + N(6)-(1,2-dicarboxylatoethyl)-AMP(4-) + phosphate in the intracellular. IMP:L-aspartate ligase (GDP-forming) (EC 6.3.4.4), encoded by SNSL254_A4727 or MetaCyc_GH9O_5488_MONOMER.
- AMP + fumarate(2-) <=> N(6)-(1,2-dicarboxylatoethyl)-AMP(4-) in the intracellular. N6-(1,2-dicarboxyethyl)AMP AMP-lyase (fumarate-forming) (EC 4.3.2.2), encoded by SNSL254_A1333 or MetaCyc_GH9O_2279_MONOMER.
- H(+) + diphosphate(3-) + AMP + L-asparagine zwitterion <=> NH4(+) + ATP + L-aspartate(1-) in the intracellular. L-aspartate:ammonia ligase (AMP-forming) (EC 6.3.1.1, 6.3.5.4), encoded by SNSL254_A4160 or SNSL254_A0739 or SNSL254_A1405 or SNSL254_A3353 or SNSL254_A3870 or MetaCyc_GH9O_2859_MONOMER or MetaCyc_GH9O_4811_MONOMER.
- H2O + ATP + L-glutamine zwitterion + L-aspartate(1-) <=> H(+) + diphosphate(3-) + AMP + L-asparagine zwitterion + L-glutamate in the intracellular. L-aspartate:L-glutamine amido-ligase (AMP-forming) (EC 6.3.5.4), encoded by SNSL254_A0739 or SNSL254_A1405 or SNSL254_A3353 or SNSL254_A3870 or SNSL254_A4160 or SNSL254_A3593 or MetaCyc_GH9O_2859_MONOMER or MetaCyc_GH9O_4811_MONOMER.
- NH4(+) + L-aspartate(1-) <=> L-asparagine zwitterion + H2O in the intracellular. L-Asparagine amidohydrolase (EC 3.5.1.1, 3.5.1.38, 3.5.5.4), encoded by SNSL254_A1405 or SNSL254_A3353 or SNSL254_A3870 or SNSL254_A0739 or SNSL254_A4160 or MetaCyc_GH9O_2047_MONOMER or MetaCyc_GH9O_2647_MONOMER or MetaCyc_GH9O_3861_MONOMER.
- oxaloacetate + L-glutamate <=> 2-oxoglutarate + L-aspartate(1-) in the intracellular. L-Aspartate:2-oxoglutarate aminotransferase (EC 2.6.1.1), encoded by SNSL254_A1031 or SNSL254_A2516 or MetaCyc_GH9O_5222_MONOMER.
- pyruvate + L-glutamate <=> 2-oxoglutarate + L-alanine zwitterion in the intracellular. L-Alanine:2-oxoglutarate aminotransferase (EC 2.6.1.2), encoded by SNSL254_A2516 or SNSL254_A1031.
- H(+) + 2-oxoglutarate + L-glutamine zwitterion + NADPH <=> NADP(+) + 2 L-glutamate in the intracellular. L-Glutamate:NADP+ oxidoreductase (transaminating) (EC 1.4.1.13), encoded by SNSL254_A3593 or SNSL254_A1031 or SNSL254_A1410 or SNSL254_A1932 or SNSL254_A0739 or MetaCyc_GH9O_4143_MONOMER or MetaCyc_GH9O_4144_MONOMER.
- H(+) + NADH(2-) + 2-oxoglutarate + L-glutamine zwitterion <=> NAD(+) + 2 L-glutamate in the intracellular. L-glutamate:NAD+ oxidoreductase (transaminating) (EC 1.4.1.14), encoded by SNSL254_A3593 or SNSL254_A1031 or SNSL254_A1410 or SNSL254_A1932 or SNSL254_A0739 or MetaCyc_GH9O_4143_MONOMER or MetaCyc_GH9O_4144_MONOMER.
- H2O + NAD(+) + L-glutamate <=> H(+) + NADH(2-) + NH4(+) + 2-oxoglutarate in the intracellular. L-glutamate:NAD+ oxidoreductase (deaminating) (EC 1.4.1.2, 1.4.1.3, 1.4.1.4), encoded by SNSL254_A1932 or SNSL254_A1410 or SNSL254_A1031 or SNSL254_A3593 or MetaCyc_GH9O_2041_MONOMER.
- H2O + NADP(+) + L-glutamate <=> H(+) + NH4(+) + 2-oxoglutarate + NADPH in the intracellular. L-Glutamate:NADP+ oxidoreductase (deaminating) (EC 1.4.1.13, 1.4.1.2, 1.4.1.3, 1.4.1.4), encoded by SNSL254_A1932 or SNSL254_A1410 or SNSL254_A1031 or SNSL254_A3593 or MetaCyc_GH9O_2041_MONOMER or MetaCyc_GH9O_4143_MONOMER or MetaCyc_GH9O_4144_MONOMER.
- 4-oxobutanoate + L-glutamate <=> 4-aminobutanoate + 2-oxoglutarate in the intracellular. 4-aminobutanoate:2-oxoglutarate aminotransferase (EC 2.6.1.19), encoded by SNSL254_A2989 or MetaCyc_GH9O_3460_MONOMER.
- 4-oxobutanoate + L-alanine zwitterion <=> 4-aminobutanoate + pyruvate in the intracellular. 4-aminobutyrate transaminase (pyruvate dependent) (EC 2.6.1.-, 2.6.1.96), encoded by SNSL254_A2989.
- pyruvate + glycine <=> L-alanine zwitterion + glyoxylate in the intracellular. L-Alanine:glyoxylate aminotransferase (EC 2.6.1.44), encoded by SNSL254_A2516.
- H2O + L-alanine zwitterion + NAD(+) <=> H(+) + NADH(2-) + NH4(+) + pyruvate in the intracellular. L-Alanine:NAD+ oxidoreductase (deaminating) (EC 1.4.1.1), encoded by SNSL254_A2516.
- 2 H(+) + NADH(2-) + succinate(2-) <=> 4-oxobutanoate + H2O + NAD(+) in the intracellular. Succinate-semialdehyde:NAD+ oxidoreductase (EC 1.2.1.16, 1.2.1.24), encoded by SNSL254_A2988 or SNSL254_A4876.
- 2 H2O + (S)-1-pyrroline-5-carboxylate + NAD(+) <=> H(+) + NADH(2-) + L-glutamate in the intracellular. (S)-1-pyrroline-5-carboxylate:NAD+ oxidoreductase (EC 1.5.1.-, 1.5.1.12), encoded by SNSL254_A1218.
- H(+) + L-glutamine zwitterion + ADP + phosphate <=> NH4(+) + ATP + L-glutamate in the intracellular. L-Glutamate:ammonia ligase (ADP-forming) (EC 6.3.1.2), encoded by SNSL254_A4289 or SNSL254_A1638 or MetaCyc_GH9O_4960_MONOMER.
- H2O + L-glutamine zwitterion <=> NH4(+) + L-glutamate in the intracellular. L-Glutamine amidohydrolase (EC 1.4.1.13, 1.4.7.1, 3.5.1.2, 3.5.1.38, 4.3.3.6, 6.3.5.4, 6.3.5.5), encoded by SNSL254_A1638 or SNSL254_A4289 or MetaCyc_GH9O_81_MONOMER or MetaCyc_GH9O_82_MONOMER or MetaCyc_GH9O_1776_MONOMER or MetaCyc_GH9O_2859_MONOMER or MetaCyc_GH9O_4143_MONOMER or MetaCyc_GH9O_4144_MONOMER or MetaCyc_GH9O_4811_MONOMER.
- 2 H2O + (S)-1-pyrroline-5-carboxylate + NADP(+) <=> H(+) + NADPH + L-glutamate in the intracellular. (S)-1-pyrroline-5-carboxylate:NADP+ oxidoreductase (EC 1.5.1.12), encoded by SNSL254_A1218 or MetaCyc_GH9O_2420_MONOMER.
- L-glutamine zwitterion + beta-D-fructofuranose 6-phosphate(2-) <=> 2-ammonio-2-deoxy-D-glucopyranose 6-phosphate(1-) + L-glutamate in the intracellular. L-glutamine:D-fructose-6-phosphate isomerase (deaminating) (EC 2.6.1.16), encoded by SNSL254_A4142 or SNSL254_A0743 or SNSL254_A1321 or MetaCyc_GH9O_4792_MONOMER.
- H2O + dioxygen + L-aspartate(1-) <=> NH4(+) + hydrogen peroxide + oxaloacetate in the intracellular. L-Aspartic acid:oxygen oxidoreductase (deaminating) (EC 1.4.3.15, 1.4.3.16, 1.4.3.2), encoded by SNSL254_A2852.
- NH4(+) + fumarate(2-) <=> L-aspartate(1-) in the intracellular. L-Aspartate ammonia-lyase (EC 3.5.1.38, 4.3.1.1), encoded by SNSL254_A4687 or MetaCyc_GH9O_5444_MONOMER.
- D-aspartate(1-) <=> L-aspartate(1-) in the intracellular. aspartate racemase (EC 5.1.1.13), encoded by SNSL254_A4865.
- H(+) + diphosphate(3-) + AMP + (N(omega)-L-arginino)succinate(1-) <=> L-citrulline zwitterion + ATP + L-aspartate(1-) in the intracellular. L-Citrulline:L-aspartate ligase (AMP-forming) (EC 6.3.4.5), encoded by SNSL254_A3549 or MetaCyc_GH9O_4092_MONOMER.
- pyruvate + L-aspartate(1-) <=> L-alanine zwitterion + oxaloacetate in the intracellular. L-alanine:oxaloacetate aminotransferase (EC 2.6.1.12), encoded by SNSL254_A2516.
- 3 H(+) + carbamoyl phosphate(2-) + 2 ADP + phosphate <=> CO(2) + NH4(+) + H2O + 2 ATP in the intracellular. Carbon-dioxide:ammonia ligase (ADP-forming,carbamate-phosphorylating) (EC 6.3.4.16), encoded by SNSL254_A0585 or SNSL254_A4813 or MetaCyc_GH9O_81_MONOMER or MetaCyc_GH9O_82_MONOMER.
- 2 H(+) + succinate(2-) + NADPH <=> 4-oxobutanoate + H2O + NADP(+) in the intracellular. Succinate-semialdehyde:NADP+ oxidoreductase (EC 1.2.1.16, 1.2.1.79), encoded by SNSL254_A2988 or SNSL254_A4876 or MetaCyc_GH9O_1777_MONOMER or MetaCyc_GH9O_3459_MONOMER.
- L-argininium(1+) + fumarate(2-) <=> (N(omega)-L-arginino)succinate(1-) in the intracellular. 2-(Nomega-L-arginino)succinate arginine-lyase (fumarate-forming) (EC 4.3.2.1), encoded by SNSL254_A4454 or MetaCyc_GH9O_5098_MONOMER.

Genes: SNSL254_A2550, MetaCyc_GH9O_607_MONOMER, SNSL254_A1333, MetaCyc_GH9O_2279_MONOMER, SNSL254_A4727, MetaCyc_GH9O_5488_MONOMER, SNSL254_A0070, SNSL254_A0071, MetaCyc_GH9O_81_MONOMER, MetaCyc_GH9O_82_MONOMER, SNSL254_A4806, SNSL254_A4807, MetaCyc_GH9O_5602_MONOMER, MetaCyc_GH9O_5603_MONOMER, SNSL254_A4160, SNSL254_A0739, SNSL254_A1405, SNSL254_A3353, SNSL254_A3870, MetaCyc_GH9O_2859_MONOMER, MetaCyc_GH9O_4811_MONOMER, SNSL254_A3593, MetaCyc_GH9O_2047_MONOMER, MetaCyc_GH9O_2647_MONOMER, MetaCyc_GH9O_3861_MONOMER, SNSL254_A4865, SNSL254_A2852, SNSL254_A1031, SNSL254_A2516, MetaCyc_GH9O_5222_MONOMER, SNSL254_A3549, MetaCyc_GH9O_4092_MONOMER, SNSL254_A4687, MetaCyc_GH9O_5444_MONOMER, SNSL254_A4454, MetaCyc_GH9O_5098_MONOMER, SNSL254_A2988, SNSL254_A4876, MetaCyc_GH9O_1777_MONOMER, MetaCyc_GH9O_3459_MONOMER, SNSL254_A1410, SNSL254_A1932, MetaCyc_GH9O_4143_MONOMER, MetaCyc_GH9O_4144_MONOMER, MetaCyc_GH9O_2041_MONOMER, SNSL254_A2989, MetaCyc_GH9O_3460_MONOMER, SNSL254_A4289, SNSL254_A1638, MetaCyc_GH9O_4960_MONOMER, MetaCyc_GH9O_1776_MONOMER, SNSL254_A1218, MetaCyc_GH9O_2420_MONOMER, SNSL254_A4142, SNSL254_A0743, SNSL254_A1321, MetaCyc_GH9O_4792_MONOMER, SNSL254_A0585, SNSL254_A4813